Alanine, aspartate and glutamate metabolism in Homo sapiens
Subsystem of blankName (saracardoso/Metabolic_Models), a genome-scale metabolic model of Homo sapiens. It holds 37 reactions and 37 genes.

- 1-pyrroline-5-carboxylate + 2 H2O + NAD+ → glutamate + H+ + NADH in the mitochondria. MAR03822 (EC 1.5.1.12), encoded by ALDH4A1. Closed in the default model.
- AKG + 2 H+ + NADH + NH3 ⇌ glutamate + H2O + NAD+ in the mitochondria. MAR03802 (EC 1.4.1.3), encoded by GLUD1 or GLUD2. PMID 11254391, 3377777.
- AKG + 2 H+ + NADPH + NH3 ⇌ glutamate + H2O + NADP+ in the mitochondria. MAR03804 (EC 1.4.1.3), encoded by GLUD1 or GLUD2. PMID 11254391, 3377777.
- AKG + aspartate ⇌ glutamate + OAA in the mitochondria. MAR03827 (EC 2.6.1.1), encoded by GOT2. PMID 3207426, 7499788, 7719646.
- 4-aminobutyrate + AKG ⇌ glutamate + succinate semialdehyde in the mitochondria. MAR04693 (EC 2.6.1.19), encoded by ABAT.
- H2O + NADP+ + succinate semialdehyde → 2 H+ + NADPH + succinate in the mitochondria. MAR04287 (EC 1.2.1.16), encoded by LDHA. PMID 4066712, 7814412.
- H2O + NAD+ + succinate semialdehyde → 2 H+ + NADH + succinate in the mitochondria. MAR04285 (EC 1.2.1.24, 1.2.1.16), encoded by ALDH5A1 or KIAA0319. PMID 3190233, 656447, 7616245, 7814412. Closed in the default model.
- H+ + NADH + succinate semialdehyde → NAD+ + 4-Hydroxy-Butyrate in the mitochondria. Formation of 4-Hydroxy-Butyrate (EC 2.3.1.9), no gene assigned. PMID 9553943, 3126356.
- asparagine + H2O → aspartate + H+ + NH3 in the mitochondria. MAR03862 (EC 3.4.19.5), encoded by ASRGL1 or ASPG. Closed in the default model.
- acetyl-CoA + aspartate → CoA + H+ + N-acetyl-L-aspartate in the mitochondria. MAR08626, encoded by ASPNAT. Closed in the default model.
- GSSG + H+ + NADPH → 2 GSH + NADP+ in the mitochondria. MAR03870 (EC 1.8.1.7), encoded by GSR. PMID 10708558, 10781871, 1154381, 12821209, 237922, 3003504, 31912, 4380255, 6170346, 8981046, 9621574.
- 2 ATP + CO2 + H2O + NH3 → 2 ADP + carbamoyl-phosphate + 2 H+ + Pi in the mitochondria. MAR03873 (EC 6.3.4.16), encoded by CPS1. PMID 15897806, 175068, 2893372, 3886433, 4347313, 7248316. Closed in the default model.
- 2 ATP + HCO3- + NH3 → 2 ADP + carbamoyl-phosphate + H+ + Pi in the mitochondria. MAR08654 (EC 6.3.4.16), encoded by CPS1. Closed in the default model.
- glutamine + H2O → glutamate + H+ + NH3 in the mitochondria. MAR03892 (EC 3.5.1.2, 3.5.1.38), encoded by GLS. PMID 11015561, 11130979, 17267261, 6704422.
- GSSG + H+ + NADPH → 2 GSH + NADP+ in the cytosol. MAR04118 (EC 1.8.1.7), encoded by GSR. PMID 10708558, 10781871, 1154381, 12821209, 237922, 3003504, 31912, 4380255, 6170346, 8981046, 9621574.
- H2O + N-acetyl-L-asparagine → acetate + asparagine in the cytosol. MAR06969 (EC 3.5.1.15), encoded by ASPA or ACY3. PMID 10837925, 8252036. Closed in the default model.
- asparagine + H2O → aspartate + H+ + NH3 in the cytosol. MAR04172 (EC 3.5.1.1, 3.5.1.38), encoded by ASRGL1 or ASPG. PMID 4311065, 4894450. Closed in the default model.
- aspartate + ATP + citrulline → AMP + argininosuccinate + H+ + PPi in the cytosol. MAR03811 (EC 6.3.4.5), encoded by ASS1. PMID 12055339, 518841, 6194510, 650761, 652976, 7776957. Closed in the default model.
- arginine + fumarate ⇌ argininosuccinate in the cytosol. MAR03813 (EC 4.3.2.1), encoded by ASL or CRCP. PMID 11092456, 12055339.
- AKG + aspartate ⇌ glutamate + OAA in the cytosol. MAR03829 (EC 2.6.1.1), encoded by GOT1 or GOT1L1. PMID 3207426, 7499788, 7719646.
- ATP + glutamate + NH3 → ADP + glutamine + Pi in the cytosol. MAR03890 (EC 6.3.1.2), encoded by GLUL or LGSN. PMID 11080211, 1356223, 14583610, 16213501, 7595668, 8838581, 9053810. Closed in the default model.
- glutamine + H2O → glutamate + H+ + NH3 in the cytosol. MAR09802 (EC 3.5.1.2, 3.5.1.38), encoded by GLS2. PMID 11015561, 11130979, 17267261, 6704422. Closed in the default model.
- glutamate + H+ → 4-aminobutyrate + CO2 in the cytosol. MAR04690 (EC 4.1.1.15), encoded by GAD1 or GAD2. Closed in the default model.
- (S)-2-aminobutanoate + AKG ⇌ 2-oxobutyrate + glutamate in the cytosol. MAR06970 (EC 2.6.1.2), encoded by GPT. PMID 6820415.
- aspartate + ATP + glutamine + H2O → AMP + asparagine + glutamate + H+ + PPi in the cytosol. MAR03903 (EC 6.3.5.4), encoded by ASNS. PMID 4216348.
- glutamine + pyruvate → 2-oxoglutaramate + alanine in the cytosol. MAR04196 (EC 2.6.1.15, 2.6.1.63), encoded by KYAT1. PMID 12850267, 1296212, 3003500, 4762917, 4797019, 4822504, 5059882.
- 2-oxoglutaramate + H2O → AKG + H+ + NH3 in the cytosol. MAR04114 (EC 3.5.1.3), encoded by NIT2. PMID 3003502, 319948, 4436326, 5114531, 894284.
- AKG + alanine → glutamate + pyruvate in the cytosol. MAR03899 (EC 2.6.1.2), encoded by GPT. PMID 15663181, 2088925, 454616. Closed in the default model.
- aspartate → fumarate + H+ + NH3 in the cytosol. MAR03831 (EC 4.3.1.1), encoded by FH.
- D-aspartate + H2O + O2 → H+ + H2O2 + NH3 + OAA in the peroxisome. MAR07641 (EC 1.4.3.1), encoded by DDO.
- D-alanine → alanine in the cytosol. MAR07642, encoded by PLPBP. Closed in the default model.
- H2O + N-acetyl-L-aspartate → acetate + aspartate in the cytosol. MAR08628 (EC 3.5.1.15), encoded by ASPA or ACY3. Closed in the default model.
- 3-sulfinoalanine + AKG + H+ → 3-sulfinylpyruvic acid + glutamate in the mitochondria. MAR03865 (EC 2.6.1.1, 2.6.1.7), encoded by GOT2.
- AKG + alanine → glutamate + pyruvate in the mitochondria. MAR04109 (EC 2.6.1.2), encoded by GPT2. PMID 15663181, 2088925, 454616. Closed in the default model.
- glutamine + pyruvate → 2-oxoglutaramate + alanine in the mitochondria. MAR04197 (EC 2.6.1.15, 2.6.1.63), encoded by AADAT or KYAT3. PMID 12850267, 1296212, 3003500, 4762917, 4797019, 4822504, 5059882.
- 2-oxoglutaramate + H2O → AKG + H+ + NH3 in the mitochondria. MAR04115 (EC 3.5.1.3), encoded by NIT2. PMID 3003502, 319948, 4436326, 5114531, 894284.
- AKG + tyrosine → 4-hydroxyphenylpyruvate + glutamate in the mitochondria. MAR06780 (EC 2.6.1.5, 2.6.1.57, 2.6.1.1), encoded by GOT2 or TAT. Closed in the default model.